Arginine and proline metabolism in an organism or community that the file does not name
Subsystem of SRR9275233.asm1 (Gibbons-Lab/2021_microbiome_course_data), a genome-scale metabolic model of an organism or community that the file does not name. It holds 31 reactions and 20 genes.
The model file names no subsystems; reactions are grouped by the subsystem or pathway that their identifiers have in BiGG, VMH, KEGG or MetaCyc, so a group may be only a fragment of its pathway.

- 4-Aminobutanoate + 2-Oxoglutarate -> L-Glutamate + Succinic semialdehyde in the cytosol. 4-aminobutyrate transaminase (EC 2.6.1.19), encoded by k141_100_24 or k141_18_23. Rhea 23352, 23353; KEGG R01648; MetaNetX MNXR95186.
- Acetyl-CoA + L-Glutamate -> N-Acetyl-L-glutamate + CoA + H+ in the cytosol. N-acetylglutamate synthase (EC 2.3.1.1), encoded by k141_242_13. Rhea 24292, 24293; KEGG R00259; MetaNetX MNXR95259.
- N-Acetyl-L-glutamate + ATP -> N-Acetyl-L-glutamyl 5-phosphate + ADP in the cytosol. Acetylglutamate kinase (EC 2.7.2.8), encoded by k141_35_31. Rhea 14629, 14630; KEGG R02649; MetaNetX MNXR95256.
- N-Acetyl-L-glutamate 5-semialdehyde + NADP+ + Phosphate <-> N-Acetyl-L-glutamyl 5-phosphate + H+ + NADPH in the cytosol. N-acetyl-g-glutamyl-phosphate reductase (EC 1.2.1.38), encoded by k141_18_21. Rhea 21588, 21589; KEGG R03443; MetaNetX MNXR95530.
- N2-Acetyl-L-ornithine + 2-Oxoglutarate <-> N-Acetyl-L-glutamate 5-semialdehyde + L-Glutamate in the cytosol. Acetylornithine transaminase (EC 2.6.1.11), encoded by k141_18_23. Rhea 18049, 18050; KEGG R02283; MetaNetX MNXR95388.
- N-Acetyl-L-glutamate 5-semialdehyde + H2O -> Acetate + L-Glutamate 5-semialdehyde in the cytosol. N-acetylornithine deacetylase, encoded by k141_265_6. Rhea 30503, 30504; MetaNetX MNXR101860.
- L-Glutamate 5-semialdehyde -> 1-Pyrroline-5-carboxylate + H2O + H+ in the cytosol. L-glutamate 5-semialdehyde dehydratase (spontaneous), spontaneous (no gene). Rhea 28234, 28235; KEGG R03314; MetaNetX MNXR99897.
- 1-Pyrroline-5-carboxylate + 2 H+ + NADPH -> NADP+ + L-Proline in the cytosol. Pyrroline-5-carboxylate reductase (EC 1.5.1.2), encoded by k141_255_18. Rhea 14109, 14110; KEGG R01251; MetaNetX MNXR102302.
- 1-Pyrroline-5-carboxylate + 2 H+ + NADH -> NAD+ + L-Proline in the cytosol. Pyrroline-5-carboxylate reductase(nadh) (EC 1.5.1.2, 1.5.99.8), encoded by k141_255_18. Rhea 14105, 14106; KEGG R01248; MetaNetX MNXR102303.
- 2-Oxoglutarate + Ornithine <-> L-Glutamate 5-semialdehyde + L-Glutamate in the cytosol. Ornithine transaminase (EC 2.6.1.13), encoded by k141_18_23. Rhea 25160, 25161; KEGG R00667; MetaNetX MNXR102220.
- ATP + L-Glutamate -> ADP + L-Glutamate 5-phosphate in the cytosol. Glutamate 5-kinase (EC 2.7.2.11), encoded by k141_185_86 or k141_185_87. Rhea 14877, 14878; KEGG R00239; MetaNetX MNXR100277.
- L-Glutamate 5-phosphate + H+ + NADPH -> L-Glutamate 5-semialdehyde + NADP+ + Phosphate in the cytosol. Glutamate-5-semialdehyde dehydrogenase (EC 1.2.1.41), encoded by k141_185_86. Rhea 19541, 19542; KEGG R03313; MetaNetX MNXR99896.
- L-Glutamate 5-phosphate + H+ + NADH -> L-Glutamate 5-semialdehyde + NAD+ + Phosphate in the cytosol. Glutamate 5 semialdehyde dehydrogenase (EC 1.2.1.41), encoded by k141_185_86. MetaNetX MNXR99898.
- N2-Acetyl-L-ornithine + H2O -> Acetate + Ornithine in the cytosol. Acetylornithine deacetylase (EC 3.5.1.14, 3.5.1.16), encoded by k141_265_6. Rhea 15941, 15942; KEGG R00669; MetaNetX MNXR95377.
- Carbamoyl phosphate + Ornithine <-> L-Citrulline + H+ + Phosphate in the cytosol. Ornithine carbamoyltransferase (EC 2.1.3.3), encoded by k141_185_85. Rhea 19513, 19514; KEGG R01398; MetaNetX MNXR102137.
- L-Aspartate + ATP + L-Citrulline -> AMP + N(omega)-(L-Arginino)succinate + H+ + Diphosphate in the cytosol. Argininosuccinate synthase (EC 6.3.4.5), encoded by k141_185_101 or k141_18_20. Rhea 10932, 10933; KEGG R01954; MetaNetX MNXR138060.
- N(omega)-(L-Arginino)succinate <-> L-Arginine + Fumarate in the cytosol. Argininosuccinate lyase (EC 4.3.2.1), encoded by k141_185_101. Rhea 24020, 24021; KEGG R01086; MetaNetX MNXR138059.
- L-Arginine + H+ -> Agmatine + CO2 in the cytosol. Arginine decarboxylase (EC 4.1.1.19), encoded by k141_35_32. Rhea 17641, 17642; KEGG R00566; MetaNetX MNXR95940.
- L-Arginine + Pyruvate <-> 2-Oxoarginine + L-Alanine in the cytosol. L Arginine pyruvate transaminase (EC 2.6.1.84), encoded by k141_48_26. Rhea 13833, 13834; KEGG R08197; MetaNetX MNXR96038.
- H2O + L-Prolinylglycine -> Glycine + L-Proline in the cytosol. Aminopeptidase (pro-gly), encoded by k141_161_37 or k141_230_4. Rhea 28799, 28800; MetaNetX MNXR95829.
- L-Arginine + H+ -> Agmatine + CO2 in the periplasm. Arginine decarboxylase (EC 4.1.1.19), encoded by k141_35_32. Rhea 17641, 17642; KEGG R00566; MetaNetX MNXR95940.
- 2 ATP + L-Glutamine + H2O + Bicarbonate -> 2 ADP + Carbamoyl phosphate + L-Glutamate + 2 H+ + Phosphate in the cytosol. Carbamoyl-phosphate synthase (glutamine-hydrolysing) (EC 6.3.5.5), encoded by k141_34_16 or k141_34_17 or (k141_34_16 and k141_34_17) or (k141_34_16 and k141_81_18). Rhea 18633, 18634; KEGG R00575; MetaNetX MNXR96485.
- L 1 Pyrroline 3 hydroxy 5 carboxylate + 2 H+ + NADPH <-> Trans 4 Hydroxy L proline + NADP+ in the cytosol. L hydroxyproline reductase  NADP (EC 1.5.1.12, 1.5.1.2), no gene assigned. KEGG R03293; MetaNetX MNXR100699.
- 5-Methylthio-D-ribose + ATP -> 5-Methylthio-5-deoxy-D-ribose 1-phosphate + ADP + H+ in the cytosol. 5-methylthioribose kinase (EC 2.7.1.100), no gene assigned. Rhea 22312, 22313; KEGG R04143; MetaNetX MNXR101760.
- 5-Methylthio-5-deoxy-D-ribose 1-phosphate <-> 5-Methylthio-5-deoxy-D-ribulose 1-phosphate in the cytosol. 5-methylthioribose-1-phosphate isomerase (EC 5.3.1.23), no gene assigned. Rhea 19989, 19990; KEGG R04420; MetaNetX MNXR101759.
- 5-Methylthio-5-deoxy-D-ribulose 1-phosphate -> 2,3-diketo-5-methylthio-1-phosphopentane + H2O in the cytosol. 5-Methylthio-5-deoxy-D-ribulose 1-phosphate dehydratase (EC 4.2.1.109), no gene assigned. Rhea 15549, 15550; KEGG R07392; MetaNetX MNXR125830.
- L 1 Pyrroline 3 hydroxy 5 carboxylate + 2 H2O + NAD+ -> L erythro 4 Hydroxyglutamate + H+ + NADH in the cytosol. L-1-pyrroline-3-hydroxy-5-carboxylate dehydrogenase (EC 1.2.1.88, 1.5.1.12), no gene assigned. Rhea 31155, 31156; KEGG R04444; MetaNetX MNXR102616.
- 2-Oxoglutarate + L erythro 4 Hydroxyglutamate -> 4 Hydroxy 2 oxoglutarate + L-Glutamate in the cytosol. L erythro 4 Hydroxyglutamate2 oxoglutarate aminotransferase (EC 2.6.1.23), encoded by k141_242_16 or k141_48_26. MetaNetX MNXR97908.
- 2-Oxoglutarate + Putrescine -> 4-Aminobutanal + L-Glutamate in the cytosol. Putrescine Transaminase (EC 2.6.1.29, 2.6.1.82), encoded by k141_18_23. Rhea 23816, 23817; KEGG R01155; MetaNetX MNXR103337.
- L 1 Pyrroline 3 hydroxy 5 carboxylate + NADH + 2 H+ -> Trans 4 Hydroxy L proline + NAD+ in the cytosol. PY5CCR, encoded by k141_255_18.
- L 1 Pyrroline 3 hydroxy 5 carboxylate + NADPH + 2 H+ -> Trans 4 Hydroxy L proline + NADP+ in the cytosol. PY5CCR2, encoded by k141_255_18.

Genes: k141_100_24, k141_18_23, k141_35_31, k141_242_13, k141_265_6, k141_18_21, k141_161_37, k141_230_4, k141_35_32, k141_185_101, k141_18_20, k141_48_26, k141_34_16, k141_34_17, k141_81_18, k141_242_16, k141_185_86, k141_185_87, k141_185_85, k141_255_18